Pathway: Folate biosynthesis - Synechococcus sp. RCC307
KEGG pathway syr00790
Organism: Synechococcus sp. RCC307 (Prokaryotes > Bacteria > Cyanobacteriota > Synechococcus)
The steps and any description are KEGG's general ones. This genome's genes are matched to them by orthology.
Class: Metabolism > Metabolism of cofactors and vitamins

PreQ1 biosynthesis, GTP => 7-Aminomethyl-7-deazaguanine (module M00988, complete in this genome)
(1) GTP => Formamidopyrimidine nucleoside triphosphate. GTP + H2O <=> Formamidopyrimidine nucleoside triphosphate (R00428, EC 3.5.4.16). Catalysed by GTP cyclohydrolase IA: folE (SynRCC307_1582).
(2) Formamidopyrimidine nucleoside triphosphate => 2,5-Diaminopyrimidine nucleoside triphosphate. Formamidopyrimidine nucleoside triphosphate + H2O <=> 2,5-Diaminopyrimidine nucleoside triphosphate + Formate (R05046, EC 3.5.4.16). Catalysed by GTP cyclohydrolase IA: folE.
(3) 2,5-Diaminopyrimidine nucleoside triphosphate <=> 2,5-Diamino-6-(5'-triphosphoryl-3',4'-trihydroxy-2'-oxopentyl)-amino-4-oxopyrimidine (R05048, EC 3.5.4.16). Catalysed by GTP cyclohydrolase IA: folE.
(4) 2,5-Diamino-6-(5'-triphosphoryl-3',4'-trihydroxy-2'-oxopentyl)-amino-4-oxopyrimidine => 7,8-Dihydroneopterin 3'-triphosphate. 7,8-Dihydroneopterin 3'-triphosphate + H2O <=> 2,5-Diamino-6-(5'-triphosphoryl-3',4'-trihydroxy-2'-oxopentyl)-amino-4-oxopyrimidine (R04639, EC 3.5.4.16). Catalysed by GTP cyclohydrolase IA: folE.
(5) 7,8-Dihydroneopterin 3'-triphosphate => 6-Carboxy-5,6,7,8-tetrahydropterin. 7,8-Dihydroneopterin 3'-triphosphate + H2O <=> 6-Carboxy-5,6,7,8-tetrahydropterin + Acetaldehyde + Triphosphate (R09959, EC 4.1.2.50). Catalysed by 6-pyruvoyltetrahydropterin/6-carboxytetrahydropterin synthase: SynRCC307_0292, SynRCC307_1620.
(6) 6-Carboxy-5,6,7,8-tetrahydropterin => 7-Carboxy-7-carbaguanine. 6-Carboxy-5,6,7,8-tetrahydropterin <=> 7-Carboxy-7-carbaguanine + Ammonia (R10002, EC 4.3.99.3). Catalysed by 7-carboxy-7-deazaguanine synthase: SynRCC307_2443.
(7) 7-Carboxy-7-carbaguanine => 7-Cyano-7-carbaguanine. 2 ATP + Ammonia + 7-Carboxy-7-carbaguanine <=> 2 AMP + 2 Diphosphate + 7-Cyano-7-carbaguanine (R09978, EC 6.3.4.20). Catalysed by 7-cyano-7-deazaguanine synthase: exsB (SynRCC307_2444).
(8) 7-Cyano-7-carbaguanine => 7-Aminomethyl-7-carbaguanine. 7-Aminomethyl-7-carbaguanine + 2 NADP+ <=> 7-Cyano-7-carbaguanine + 2 NADPH + 2 H+ (R07605, EC 1.7.1.13). Catalysed by 7-cyano-7-deazaguanine reductase: SynRCC307_1894.

Molybdenum cofactor biosynthesis, GTP => molybdenum cofactor (module M00880, complete in this genome)
(1) GTP => (8S)-3',8-Cyclo-7,8-dihydroguanosine 5'-triphosphate. GTP + S-Adenosyl-L-methionine + Reduced acceptor <=> (8S)-3',8-Cyclo-7,8-dihydroguanosine 5'-triphosphate + 5'-Deoxyadenosine + L-Methionine + Acceptor (R09394, EC 4.1.99.22). Catalysed by GTP 3',8-cyclase: moaA (SynRCC307_2492).
(2) (8S)-3',8-Cyclo-7,8-dihydroguanosine 5'-triphosphate => Precursor Z. (8S)-3',8-Cyclo-7,8-dihydroguanosine 5'-triphosphate + H2O <=> Precursor Z + Diphosphate (R11372, EC 4.6.1.17). Catalysed by cyclic pyranopterin monophosphate synthase: moaC (SynRCC307_2500).
(3) Precursor Z => Molybdopterin. Precursor Z + 2 Thiocarboxy-[sulfur-carrier protein] <=> Molybdopterin + 2 Sulfur-carrier protein (R09395, EC 2.8.1.12). Catalysed by molybdopterin synthase catalytic subunit: moaE (SynRCC307_2498).
(4) Molybdopterin => Adenylated molybdopterin. ATP + Molybdopterin <=> Diphosphate + Adenylated molybdopterin (R09726, EC 2.7.7.75). Catalysed by molybdopterin adenylyltransferase: moaB (SynRCC307_2496).
(5) Adenylated molybdopterin => Molybdoenzyme molybdenum cofactor. Adenylated molybdopterin + Molybdate <=> Molybdoenzyme molybdenum cofactor + AMP + H2O (R09735, EC 2.10.1.1). Catalysed by molybdopterin molybdotransferase: moeA (SynRCC307_2499).

Tetrahydrofolate biosynthesis, GTP => THF (module M00126, partly present)
(1) GTP => Formamidopyrimidine nucleoside triphosphate. Reaction R00428 (folE), as in step 1 of module M00988.
(2) Formamidopyrimidine nucleoside triphosphate => 2,5-Diaminopyrimidine nucleoside triphosphate. Reaction R05046 (folE), as in step 2 of module M00988.
(3) 2,5-Diaminopyrimidine nucleoside triphosphate => 2,5-Diamino-6-(5'-triphosphoryl-3',4'-trihydroxy-2'-oxopentyl)-amino-4-oxopyrimidine. Reaction R05048 (folE), as in step 3 of module M00988.
(4) 2,5-Diamino-6-(5'-triphosphoryl-3',4'-trihydroxy-2'-oxopentyl)-amino-4-oxopyrimidine => 7,8-Dihydroneopterin 3'-triphosphate. Reaction R04639 (folE), as in step 4 of module M00988.
(5) 7,8-Dihydroneopterin 3'-triphosphate => Dihydroneopterin phosphate. Reaction R04638. No gene is listed for this step.
(6) Dihydroneopterin phosphate => 7,8-Dihydroneopterin. Reaction R04621. No gene is listed for this step.
(7) 7,8-Dihydroneopterin => 6-(Hydroxymethyl)-7,8-dihydropterin. 7,8-Dihydroneopterin <=> Glycolaldehyde + 6-(Hydroxymethyl)-7,8-dihydropterin (R03504, EC 4.1.2.25). Catalysed by 7,8-dihydroneopterin aldolase/epimerase/oxygenase: folB (SynRCC307_0927).
(8) 6-(Hydroxymethyl)-7,8-dihydropterin => 6-Hydroxymethyl-7,8-dihydropterin diphosphate. ATP + 6-(Hydroxymethyl)-7,8-dihydropterin <=> AMP + 6-Hydroxymethyl-7,8-dihydropterin diphosphate (R03503, EC 2.7.6.3). Catalysed by 2-amino-4-hydroxy-6-hydroxymethyldihydropteridine diphosphokinase: folK (SynRCC307_0223).
(9) From the product of step 7: 6-(Hydroxymethyl)-7,8-dihydropterin => Dihydropteroate. 6-(Hydroxymethyl)-7,8-dihydropterin + 4-Aminobenzoate <=> Dihydropteroate + H2O (R03066, EC 2.5.1.15). Catalysed by dihydropteroate synthase: SynRCC307_0973.
(10) From the product of step 8: 6-Hydroxymethyl-7,8-dihydropterin diphosphate => Dihydropteroate. 6-Hydroxymethyl-7,8-dihydropterin diphosphate + 4-Aminobenzoate <=> Diphosphate + Dihydropteroate (R03067, EC 2.5.1.15). Catalysed by dihydropteroate synthase: SynRCC307_0973.
(11) Dihydropteroate => Dihydrofolate. ATP + Dihydropteroate + L-Glutamate <=> ADP + Orthophosphate + Dihydrofolate (R02237, EC 6.3.2.12, 6.3.2.17). Catalysed by dihydrofolate synthase / folylpolyglutamate synthase: folC (SynRCC307_0610).
(12) Dihydrofolate <=> Tetrahydrofolate. Reaction R00936 or R00939. No gene is listed for this step.

Further reactions
  GTP => 2,5-Diamino-6-(5-phospho-D-ribosylamino)pyrimidin-4(3H)-one. GTP + 4 H2O <=> Formate + 2,5-Diamino-6-(5-phospho-D-ribosylamino)pyrimidin-4(3H)-one + 2 Orthophosphate (R00425, EC 3.5.4.25). Catalysed by 3,4-dihydroxy 2-butanone 4-phosphate synthase / GTP cyclohydrolase II: ribA (SynRCC307_1354).
  7,8-Dihydroneopterin 3'-triphosphate => 6-Pyruvoyltetrahydropterin. 7,8-Dihydroneopterin 3'-triphosphate <=> 6-Pyruvoyltetrahydropterin + Triphosphate (R04286, EC 4.2.3.12). Catalysed by 6-pyruvoyltetrahydropterin/6-carboxytetrahydropterin synthase: SynRCC307_0292, SynRCC307_1620.
  7,8-Dihydroneopterin => 7,8-Dihydroxanthopterin. 7,8-Dihydroneopterin + Oxygen <=> 7,8-Dihydroxanthopterin + Formate + Glycolaldehyde (R11037, EC 1.13.11.81). Catalysed by 7,8-dihydroneopterin aldolase/epimerase/oxygenase: folB.
  7,8-Dihydroneopterin <=> 7,8-Dihydromonapterin (R11073, EC 5.1.99.8). Catalysed by 7,8-dihydroneopterin aldolase/epimerase/oxygenase: folB.
  Tetrahydrofolate <=> THF-L-glutamate. ATP + Tetrahydrofolate + L-Glutamate <=> ADP + Orthophosphate + THF-L-glutamate (R00942, EC 6.3.2.17). Catalysed by dihydrofolate synthase / folylpolyglutamate synthase: folC.
  4a-Hydroxytetrahydrobiopterin => Dihydrobiopterin. 4a-Hydroxytetrahydrobiopterin <=> Dihydrobiopterin + H2O (R04734, EC 4.2.1.96). Catalysed by 4a-hydroxytetrahydrobiopterin dehydratase: SynRCC307_0900.
  Molybdoenzyme molybdenum cofactor => Guanylyl molybdenum cofactor. Molybdoenzyme molybdenum cofactor + GTP <=> Guanylyl molybdenum cofactor + Diphosphate (R11581, EC 2.7.7.77). Catalysed by molybdenum cofactor guanylyltransferase: mobA (SynRCC307_2491).
  Chorismate => 4-Amino-4-deoxychorismate. Chorismate + L-Glutamine <=> 4-Amino-4-deoxychorismate + L-Glutamate (R01716, EC 2.6.1.85). Catalysed by para-aminobenzoate synthetase component II: pabA (SynRCC307_2244); para-aminobenzoate synthetase component I: SynRCC307_2445.
  THF-polyglutamate <=> THF-polyglutamate. ATP + THF-polyglutamate(n) + L-Glutamate <=> ADP + Orthophosphate + THF-polyglutamate(n+1) (R04241, EC 6.3.2.17). Catalysed by dihydrofolate synthase / folylpolyglutamate synthase: folC.

Modules complete in this genome
  Molybdenum cofactor biosynthesis, GTP => molybdenum cofactor (M00880)
  PreQ1 biosynthesis, GTP => 7-Aminomethyl-7-deazaguanine (M00988)
